Mycolic acid biosynthesis - Helicobacter pylori UM037
KEGG pathway hpyi00074
Organism: Helicobacter pylori UM037 (Prokaryotes > Bacteria > Campylobacterota > Helicobacter)
Derived from the reference map by orthology, which does not show that the pathway is active here.
Class: Metabolism > Lipid metabolism

[Reactions]
- Malonyl-CoA + Acyl-carrier protein => Malonyl-[acyl-carrier protein]. Malonyl-CoA + Acyl-carrier protein <=> CoA + Malonyl-[acyl-carrier protein] (R01626, EC 2.3.1.39). Catalysed by [acyl-carrier-protein] S-malonyltransferase: K750_09395.
- Apo-[acyl-carrier protein] => Acyl-carrier protein. CoA + Apo-[acyl-carrier protein] <=> Adenosine 3',5'-bisphosphate + Acyl-carrier protein (R01625, EC 2.7.8.7). Catalysed by holo-[acyl-carrier protein] synthase: K750_04900.

[Other genes on the map]
- K750_05080: acyl carrier protein [K02078]
